Glycolysis / Gluconeogenesis in Lactobacillus crispatus
Subsystem of Lactobacillus crispatus strain C037 (Tjmoutinho/Lactobacillus), a genome-scale metabolic model of Lactobacillus crispatus. It holds 17 reactions and 24 genes.
The model file names no subsystems; reactions are grouped by the subsystem or pathway that their identifiers have in BiGG, VMH, KEGG or MetaCyc, so a group may be only a fragment of its pathway.

reaction | equation | compartment | EC | gene rule | PMID
rxn00247_c: ATP:oxaloacetate carboxy-lyase (transphosphorylating;phosphoenolpyruvate-forming) | ATP + Oxaloacetate => ADP + CO2 + Phosphoenolpyruvate | cytosol | 4.1.1.49 | 47770__SBML_DOT*SBML_DOT__peg_._25 | -
rxn00519_c: ITP:oxaloacetate carboxy-lyase (adding ITP; phosphoenolpyruvate-forming) | Oxaloacetate + ITP <=> CO2 + Phosphoenolpyruvate + IDP | cytosol | 4.1.1.32 | 47770__SBML_DOT*SBML_DOT__peg_._494 | -
rxn00148_c: ATP:pyruvate 2-O-phosphotransferase | ATP + Pyruvate <=> ADP + Phosphoenolpyruvate + H+ | cytosol | 2.7.1.40 | 47770__SBML_DOT*SBML_DOT__peg_._511 | -
rxn00459_c: 2-phospho-D-glycerate hydro-lyase (phosphoenolpyruvate-forming) | 2-Phospho-D-glycerate <=> H2O + Phosphoenolpyruvate | cytosol | 4.2.1.11 | 47770__SBML_DOT*SBML_DOT__peg_._1957 | -
rxn03482_c: Salicin 6-phosphate glucohydrolase | H2O + Salicin-6P => beta-D-Glucose 6-phosphate + Saligenin | cytosol | 3.2.1.86 | (47770__SBML_DOT*SBML_DOT__peg_._1387 or 47770__SBML_DOT*SBML_DOT__peg_._1524 or 47770__SBML_DOT*SBML_DOT__peg_._1528 or 47770__SBML_DOT*SBML_DOT__peg_._1535 or 47770__SBML_DOT*SBML_DOT__peg_._1719 or 47770__SBML_DOT*SBML_DOT__peg_._420) or (47770__SBML_DOT*SBML_DOT__peg_._1387 or 47770__SBML_DOT*SBML_DOT__peg_._1524 or 47770__SBML_DOT*SBML_DOT__peg_._1528 or 47770__SBML_DOT*SBML_DOT__peg_._1535 or 47770__SBML_DOT*SBML_DOT__peg_._1719 or 47770__SBML_DOT*SBML_DOT__peg_._420) | -
rxn02380_c: beta-D-Glucose 6-phosphate ketol-isomerase | beta-D-Glucose 6-phosphate <=> D-fructose-6-phosphate | cytosol | 5.3.1.9 | 47770__SBML_DOT*SBML_DOT__peg_._444 | -
rxn01977_c: alpha-D-Glucose 6-phosphate ketol-isomerase | D-glucose-6-phosphate <=> beta-D-Glucose 6-phosphate | cytosol | 5.1.3.15, 5.3.1.9 | 47770__SBML_DOT*SBML_DOT__peg_._444 | -
rxn00781_c: D-Glyceraldehyde-3-phosphate:NAD+ oxidoreductase(phosphorylating) | NAD + Phosphate + Glyceraldehyde3-phosphate <=> NADH + H+ + 1,3-Bisphospho-D-glycerate | cytosol | 1.2.1.12, 1.2.1.59 | 47770__SBML_DOT*SBML_DOT__peg_._397 | -
rxn01100_c: ATP:3-phospho-D-glycerate 1-phosphotransferase | ATP + 3-Phosphoglycerate <=> ADP + 1,3-Bisphospho-D-glycerate | cytosol | 2.7.2.3 | 47770__SBML_DOT*SBML_DOT__peg_._398 | -
rxn00305_c: GTP:oxaloacetate carboxy-lyase (adding GTP;phosphoenolpyruvate-forming) | Oxaloacetate + GTP => CO2 + GDP + Phosphoenolpyruvate | cytosol | 4.1.1.32 | 47770__SBML_DOT*SBML_DOT__peg_._494 | -
rxn00499_c: (S)-Lactate:NAD+ oxidoreductase | NAD + L-Lactate <=> NADH + Pyruvate + H+ | cytosol | 1.1.1.27 | (47770__SBML_DOT*SBML_DOT__peg_._1345 or 47770__SBML_DOT*SBML_DOT__peg_._1612 or 47770__SBML_DOT*SBML_DOT__peg_._1902) or (47770__SBML_DOT*SBML_DOT__peg_._1345 or 47770__SBML_DOT*SBML_DOT__peg_._1612 or 47770__SBML_DOT*SBML_DOT__peg_._1902) | -
rxn00747_c: D-glyceraldehyde-3-phosphate aldose-ketose-isomerase | Glyceraldehyde3-phosphate <=> Glycerone-phosphate | cytosol | 5.3.1.1 | 47770__SBML_DOT*SBML_DOT__peg_._399 | -
rxn03481_c: Arbutin 6-phosphate glucohydrolase | H2O + Arbutin-6P => Quinol + beta-D-Glucose 6-phosphate | cytosol | 3.2.1.86 | (47770__SBML_DOT*SBML_DOT__peg_._1387 or 47770__SBML_DOT*SBML_DOT__peg_._1524 or 47770__SBML_DOT*SBML_DOT__peg_._1528 or 47770__SBML_DOT*SBML_DOT__peg_._1535 or 47770__SBML_DOT*SBML_DOT__peg_._1719 or 47770__SBML_DOT*SBML_DOT__peg_._420) or (47770__SBML_DOT*SBML_DOT__peg_._1387 or 47770__SBML_DOT*SBML_DOT__peg_._1524 or 47770__SBML_DOT*SBML_DOT__peg_._1528 or 47770__SBML_DOT*SBML_DOT__peg_._1535 or 47770__SBML_DOT*SBML_DOT__peg_._1719 or 47770__SBML_DOT*SBML_DOT__peg_._420) | -
rxn01106_c: 2-Phospho-D-glycerate 2,3-phosphomutase | 2-Phospho-D-glycerate <=> 3-Phosphoglycerate | cytosol | 5.4.2.1, 5.4.2.11, 5.4.2.12 | 47770__SBML_DOT*SBML_DOT__peg_._1427 or 47770__SBML_DOT*SBML_DOT__peg_._901 | -
rxn00543_c: Ethanol:NAD+ oxidoreductase | NAD + Ethanol <=> NADH + H+ + Acetaldehyde | cytosol | 1.1.1.1, 1.1.1.71 | (47770__SBML_DOT*SBML_DOT__peg_._1057 or 47770__SBML_DOT*SBML_DOT__peg_._33 or 47770__SBML_DOT*SBML_DOT__peg_._34) or (47770__SBML_DOT*SBML_DOT__peg_._1057 or 47770__SBML_DOT*SBML_DOT__peg_._33 or 47770__SBML_DOT*SBML_DOT__peg_._34) | -
rxn00704_c: alpha-D-Glucose 1-phosphate 1,6-phosphomutase | Glucose-1-phosphate <=> D-glucose-6-phosphate | cytosol | 5.4.2.2, 5.4.2.5 | 47770__SBML_DOT*SBML_DOT__peg_._1190 | -
rxn01171_c: D-glucose 1-epimerase | D-Glucose <=> beta-D-Glucose | cytosol | 5.1.3.3 | 47770__SBML_DOT*SBML_DOT__peg_._68 | -

Genes: 47770__SBML_DOT*SBML_DOT__peg_._25, 47770__SBML_DOT*SBML_DOT__peg_._494, 47770__SBML_DOT*SBML_DOT__peg_._511, 47770__SBML_DOT*SBML_DOT__peg_._1387, 47770__SBML_DOT*SBML_DOT__peg_._1524, 47770__SBML_DOT*SBML_DOT__peg_._1528, 47770__SBML_DOT*SBML_DOT__peg_._1535, 47770__SBML_DOT*SBML_DOT__peg_._1719, 47770__SBML_DOT*SBML_DOT__peg_._420, 47770__SBML_DOT*SBML_DOT__peg_._397, 47770__SBML_DOT*SBML_DOT__peg_._444, 47770__SBML_DOT*SBML_DOT__peg_._1345, 47770__SBML_DOT*SBML_DOT__peg_._1612, 47770__SBML_DOT*SBML_DOT__peg_._1902, 47770__SBML_DOT*SBML_DOT__peg_._399, 47770__SBML_DOT*SBML_DOT__peg_._398, 47770__SBML_DOT*SBML_DOT__peg_._1427, 47770__SBML_DOT*SBML_DOT__peg_._901, 47770__SBML_DOT*SBML_DOT__peg_._1057, 47770__SBML_DOT*SBML_DOT__peg_._33, 47770__SBML_DOT*SBML_DOT__peg_._34, 47770__SBML_DOT*SBML_DOT__peg_._1957, 47770__SBML_DOT*SBML_DOT__peg_._1190, 47770__SBML_DOT*SBML_DOT__peg_._68